Bifidobacterium_bifidum (ChildrenGutMicrobialGEMs): Arginine and proline metabolism
Organism: Bifidobacterium bifidum
15 reactions.

1. N2-Acetyl-L-ornithine:2-oxoglutarate aminotransferase (rxn01637), EC 2.6.1.11
   2-Oxoglutarate + N-Acetylornithine <-> L-Glutamate + 2-Acetamido-5-oxopentanoate  (cyrosol)

2. ATP:L-glutamate 5-phosphotransferase (rxn00179), EC 2.7.2.11
   H+ + ATP + L-Glutamate <-> ADP + L-Glutamyl 5-phosphate  (cyrosol)

3. L-Glutamate-5-semialdehyde:NADP+ 5-oxidoreductase (phosphorylationg) (rxn02373), EC 1.2.1.41
   NADPH + L-Glutamyl 5-phosphate -> Phosphate + NADP + L-Glutamate5-semialdehyde  (cyrosol)

4. L-glutamate 5-semialdehyde dehydratase (spontaneous) (rxn02374)
   L-Glutamate5-semialdehyde -> H+ + H2O + 1-Pyrroline-5-carboxylate  (cyrosol)
   Genes: unknown gene

5. L-Proline:NAD+ 5-oxidoreductase (rxn00929), EC 1.5.1.2
   NAD + L-Proline <-> H+ + NADH + 1-Pyrroline-5-carboxylate  (cyrosol)

6. L-Proline:NADP+ 5-oxidoreductase (rxn00931), EC 1.5.1.2
   NADP + L-Proline <-> H+ + NADPH + 1-Pyrroline-5-carboxylate  (cyrosol)

7. Acetyl-CoA:L-glutamate N-acetyltransferase (rxn00192), EC 2.3.1.1
   Acetyl-CoA + L-Glutamate -> H+ + CoA + N-Acetyl-L-glutamate  (cyrosol)

8. N2-Acetyl-L-ornithine:L-glutamate N-acetyltransferase (rxn01636), EC 2.3.1.35
   L-Glutamate + N-Acetylornithine <-> N-Acetyl-L-glutamate + Ornithine  (cyrosol)

9. Carbamoyl-phosphate:L-ornithine carbamoyltransferase (rxn01019), EC 2.1.3.3
   Carbamoylphosphate + Ornithine <-> 2 H+ + Phosphate + Citrulline  (cyrosol)

10. L-Ornithine carboxy-lyase (rxn00470), EC 4.1.1.17
   H+ + Ornithine -> CO2 + Putrescine  (cyrosol)
   Genes: unknown gene

11. L-Ornithine ammonia-lyase(cyclizing) (rxn00471), EC 4.3.1.12
   Ornithine -> H+ + L-Proline + NH3  (cyrosol)
   Genes: unknown gene

12. ATP:N-acetyl-L-glutamate 5-phosphotransferase (rxn01917), EC 2.7.2.8
   H+ + ATP + N-Acetyl-L-glutamate <-> ADP + n-acetylglutamyl-phosphate  (cyrosol)

13. N-Acetyl-L-glutamate-5-semialdehyde:NADP+ 5-oxidoreductase (rxn02465), EC 1.2.1.38
   Phosphate + NADP + 2-Acetamido-5-oxopentanoate <-> NADPH + n-acetylglutamyl-phosphate  (cyrosol)

14. 4-Aminobutyraldehyde:NAD+ oxidoreductase (rxn01459), EC 1.2.1.3
   H2O + NADP + 4-Aminobutanal -> 2 H+ + NADPH + GABA  (cyrosol)

15. 4-aminobutanal:NAD+ 1-oxidoreductase (rxn01851), EC 1.2.1.-
   H2O + NAD + 4-Aminobutanal -> 2 H+ + NADH + GABA  (cyrosol)